One subsystem of AGORA2 Staphylococcus epidermidis NIHLM087, a genome-scale metabolic model of Staphylococcus epidermidis NIHLM087, version 2.01: 15 reactions and 27 genes.

1. ADP:alpha-D-aldose-1-phosphate adenylyltransferase
   ADP + beta-L-Aldose 1-phosphate <=> ADP-aldose + phosphate  (cytosol)
   Genes: WP_002493803.1

2. Amide hydrolase
   Amide + H2O <=> R total + Ammonium  (cytosol)
   Genes: (HMPREF9993_RS08975 or HMPREF9993_RS05580 or HMPREF9993_RS08450 or WP_002493299.1) or (HMPREF9993_RS09770 or WP_002474159.1 or HMPREF9993_RS02020)

3. D-Glyceraldehyde 3-phosphate phosphatase
   L-arginine + Glyceraldehyde 3-phosphate <=> H+ + L-N2-(2-Carboxyethyl)arginine + phosphate  (cytosol)
   Genes: WP_002474608.1 or HMPREF9993_RS10915 or HMPREF9993_RS10800 or WP_002494224.1

4. Carboxylic Acid Dissociation, EC 4.2.1.1
   CO2 + H2O <=> H+ + Bicarbonate  (cytosol)

5. S-Adenosyl-L-Methionine:2- (3-Carboxy-3-Aminopropyl)-L-Histidine Methyltransferase, EC 2.1.1.98
   Peptide-2-[3-Carboxy-3-(Methylammonio)Propyl]-L-Histidine + S-Adenosyl-L-homocysteine + H+ <=> Peptide-2-(3-Carboxy-3-Aminopropyl)-L-Histidine + S-Adenosyl-L-methionine  (cytosol)
   Genes: gcvT

6. alcohol:NAD+ oxidoreductase
   2-Hydroxymethylnaphthalene + NAD+ <=> 2-Naphthaldehyde + H+ + NADH  (cytosol)
   Genes: HMPREF9993_RS06285 or WP_002494155.1 or HMPREF9993_RS01585 or WP_002493282.1

7. alcohol:NAD+ oxidoreductase
   1-Hydroxymethylnaphthalene + NAD+ <=> 1-Naphthaldehyde + H+ + NADH  (cytosol)
   Genes: WP_002493282.1 or HMPREF9993_RS01585 or WP_002494155.1 or HMPREF9993_RS06285

8. primary_alcohol:NAD+ oxidoreductase
   Primary alcohol + NAD+ <=> Aldehyde + H+ + NADH  (cytosol)
   Genes: WP_002493282.1 or HMPREF9993_RS01585 or WP_002494155.1 or HMPREF9993_RS06285

9. 2-Oxo-acid carboxy-lyase
   2-Oxocarboxylate + H+ <=> Aldehyde + CO2  (cytosol)
   Genes: WP_002494879.1 or HMPREF9993_RS09020

10. [Acetyl-CoA carboxylase] phosphate phosphohydrolase
   [Acetyl-CoA carboxylase] phosphate + H2O <=> [Acetyl-CoA carboxylase] + H+ + phosphate  (cytosol)
   Genes: WP_002474595.1 or EQW00_RS04890

11. Peroxidase (Multiple Substrates), EC 1.11.1.21, 1.11.1.6, 1.11.1.7
   Hydrogen peroxide + methanol => formaldehyde + 2 H2O  (cytosol)
   Genes: HMPREF9993_RS03430 or WP_002493663.1

12. D-Amino acid:pyruvate aminotransferase
   D-Amino acid + H+ + Pyruvate <=> 2-Oxocarboxylate + D-alanine  (cytosol)
   Genes: dat

13. Secondary_alcohol:NAD+ oxidoreductase
   Secondary alcohol + NAD+ <=> H+ + Ketone + NADH  (cytosol)
   Genes: WP_002494155.1 or HMPREF9993_RS06285 or WP_002493282.1 or HMPREF9993_RS01585

14. CTP:D-Tagatose 6-Phosphate 1-Phosphotransferase
   D-tagatofuranose 6-phosphate(2-) + CTP <=> D-tagatofuranose 1,6-bisphosphate(4-) + CDP + H+  (cytosol)
   Genes: HMPREF9993_RS11600 or HMPREF9993_RS11595 or WP_002494182.1

15. ITP:D-Tagatose 6-Phosphate 1-Phosphotransferase
   D-tagatofuranose 6-phosphate(2-) + ITP(3-) <=> D-tagatofuranose 1,6-bisphosphate(4-) + H+ + IDP(3-)  (cytosol)
   Genes: HMPREF9993_RS11600 or HMPREF9993_RS11595 or WP_002494182.1

Subsystem: Miscellaneous